Valine, leucine and isoleucine degradation in an organism or community that the file does not name
Subsystem of Genome-scale model of Yarrowia lipolytica (edkerk/YarrowiaLipolytica-GEM), a genome-scale metabolic model of an organism or community that the file does not name. It holds 6 reactions.

reaction | equation | compartment | EC | gene rule | PMID
yli0044: 4-methyl-2-oxopentanoate dehydrogenase | NAD + CoA + 4-methyl-2-oxopentanoate → NADH + CO2 + 3-methylbutanoyl-CoA | mitochondrion | 1.2.1.- | - | -
yli0047: 3-methylbutanoyl-CoA dehydrogenase; | FAD + 3-methylbutanoyl-CoA → FADH2 + 3-methylcrotonyl-CoA | mitochondrion | 1.3.8.4 | - | -
yli0048: 3-methylcrotonyl-CoA carboxylase | ATP + bicarbonate + 3-methylcrotonyl-CoA → phosphate + ADP + 3-methylglutaconyl-CoA | mitochondrion | 6.4.1.4 | - | -
yli0049: 3-methylglutaconyl-CoA dehydratase | H2O + 3-methylglutaconyl-CoA → 3-hydroxy-3-methylglutaryl-CoA | mitochondrion | 4.2.1.18 | - | -
yli0045: 3-methyl-2-oxopentanoate dehydrogenase | NAD + 3-methyl-2-oxobutanoate + CoA → NADH + CO2 + 2-methylpropanoyl-CoA | mitochondrion | 1.2.1.- | - | -
yli0046: (S)3-methyl-2-oxopentanoate dehydrogenase | NAD + CoA + (S)-3-methyl-2-oxopentanoate → NADH + CO2 + (S)-2-methylbutanoyl-CoA | mitochondrion | 1.2.1.- | - | -